One subsystem of Paracoccus_seperateNitrification_completeMedia (Riemer1818/cattlelyst_models_2021), a genome-scale metabolic model of Paracoccus denitrificans: 11 reactions and 15 genes.
The model file names no subsystems; reactions are grouped by the subsystem or pathway that their identifiers have in BiGG, VMH, KEGG or MetaCyc, so a group may be only a fragment of its pathway.

1. solanesyl-diphosphate:4-hydroxybenzoate nonaprenyltransferase, EC 2.5.1.39
   4-Hydroxybenzoate + Solanesyl diphosphate ⇌ PPi + H+ + Nonaprenyl-4-hydroxybenzoate  (cytosol_0)
   Genes: fig|266.10.peg.4171

2. L-Tyrosine:2-oxoglutarate aminotransferase, EC 2.6.1.1, 2.6.1.5, 2.6.1.57
   2-Oxoglutarate + L-Tyrosine ⇌ L-Glutamate + p-hydroxyphenylpyruvate  (cytosol_0)
   Genes: fig|266.10.peg.1806 or fig|266.10.peg.4400 or fig|266.10.peg.3007 or fig|266.10.peg.4453 or fig|266.10.peg.4348 or fig|266.10.peg.4176 or fig|266.10.peg.4176 or (fig|266.10.peg.1831 and fig|266.10.peg.4198)

3. 4 Hydroxyphenylpyruvate oxygen oxidoreductase hydroxylating decarboxylating, EC 1.13.11.27
   O2 + p-hydroxyphenylpyruvate ⇌ CO2 + Homogentisate  (cytosol_0)
   Genes: fig|266.10.peg.3934 or fig|266.10.peg.3934

4. all trans octaprenyl diphosphate 4 hydroxybenzoate 3 octaprenyltransferase, EC 2.5.1.-, 2.5.1.39
   4-Hydroxybenzoate + Farnesylfarnesylgeraniol → PPi + H+ + 3-Octaprenyl-4-hydroxybenzoate  (cytosol_0)
   Genes: fig|266.10.peg.4171

5. 3 octaprenyl 4 hydroxybenzoate carboxy lyase, EC 4.1.1.-
   H+ + 3-Octaprenyl-4-hydroxybenzoate → CO2 + 2-Octaprenylphenol  (cytosol_0)
   Genes: fig|266.10.peg.3309 or fig|266.10.peg.3459

6. 4 2 carboxyphenyl 4 oxobutanoyl CoA dehydratase cyclizing, EC 4.1.3.36
   H+ + Succinylbenzoyl-CoA → H2O + 1,4-Dihydroxy-2-naphthoyl-CoA  (cytosol_0)
   Genes: fig|266.10.peg.3197

7. Chorismate hydroxymutase, EC 5.4.4.2, 5.4.99.6
   Chorismate ⇌ Isochorismate  (cytosol_0)
   Genes: fig|266.10.peg.5161 or fig|266.10.peg.5161 or fig|266.10.peg.5161

8. S adenosyl L methionine 3 all trans octaprenylbenzene 1 2 diol 2 O methyltransferase, EC 2.1.1.222
   S-Adenosyl-L-methionine + 2-Octaprenyl-6-hydroxyphenol ⇌ S-Adenosyl-homocysteine + H+ + 2-Octaprenyl-6-methoxyphenol  (cytosol_0)
   Genes: fig|266.10.peg.2291

9. 3-demethylubiquinone-9 3-o-methyltransferase, EC 2.1.1.64
   S-Adenosyl-L-methionine + 2-Octaprenyl-3-methyl-5-hydroxy-6-methoxy-1,4-benzoquinone ⇌ S-Adenosyl-homocysteine + H+ + Ubiquinone-8  (cytosol_0)
   Genes: fig|266.10.peg.2291

10. rxn03397_c0, EC 2.1.1.201
   S-Adenosyl-L-methionine + 2-Octaprenyl-6-methoxy-1,4-benzoquinone → 2-Octaprenyl-3-methyl-6-methoxy-1,4-benzoquinone + S-Adenosyl-homocysteine + H+  (cytosol_0)
   Genes: unknown gene

11. 2 Octaprenyl 3 methyl 6 methoxy 1 4 benzoquinone NADPH2 oxygen oxidoreductase, EC 1.14.13.-
   H+ + NADPH + O2 + 2-Octaprenyl-3-methyl-6-methoxy-1,4-benzoquinone → NADP + 2-Octaprenyl-3-methyl-5-hydroxy-6-methoxy-1,4-benzoquinone + H2O  (cytosol_0)
   Genes: unknown gene

Genes: fig|266.10.peg.2291, fig|266.10.peg.4171, fig|266.10.peg.1806, fig|266.10.peg.4400, fig|266.10.peg.3007, fig|266.10.peg.4453, fig|266.10.peg.4348, fig|266.10.peg.4176, fig|266.10.peg.1831, fig|266.10.peg.4198, fig|266.10.peg.3934, fig|266.10.peg.3309, fig|266.10.peg.3459, fig|266.10.peg.3197, fig|266.10.peg.5161

Subsystem: Ubiquinone and other terpenoid-quinone biosynthesis